Amino Acid Metabolism in an organism or community that the file does not name
Subsystem of bin_37_operams (gzampieri/coco_paper), a genome-scale metabolic model of an organism or community that the file does not name. It holds 5 reactions and 5 genes.
The model file names no subsystems; reactions are grouped by the subsystem or pathway that their identifiers have in BiGG, VMH, KEGG or MetaCyc, so a group may be only a fragment of its pathway.

1. Phenylacetate-CoA ligase (hydroxyphenylacetate) (PACCOAL2), EC 6.2.1.-
   ATP + CoA + 4-Hydroxyphenylacetate -> AMP + Diphosphate + 4 Hydroxyphenylacetyl CoA C29H42N7O18P3S  (cytosol)
   Genes: bin_37_operams__2_31

2. Phenylacetate-CoA ligase (indoleacetate) (PACCOAL3)
   ATP + CoA + Indole 3 acetate -> AMP + Diphosphate + S-2-(indol-3-yl)acetyl-CoA  (cytosol)
   Genes: bin_37_operams__2_31

3. Pyridoxal-5-phosphate synthase (PLPS)
   Glyceraldehyde 3-phosphate + L-Glutamine + Alpha-D-Ribose 5-phosphate -> L-Glutamate + H+ + 3 H2O + Phosphate + Pyridoxal 5'-phosphate  (cytosol)
   Genes: bin_37_operams__3_261 or (bin_37_operams__3_261 and bin_37_operams__3_262)

4. Ornithine transacetylase (ORNTAC), EC 2.3.1.35
   N2-Acetyl-L-ornithine + L-Glutamate <-> N-Acetyl-L-glutamate + Ornithine  (cytosol)
   Genes: bin_37_operams__3_117 or bin_37_operams__5_172

5. Phosphoserine:homoserine phosphotransferase (STPT1)
   L-Homoserine + O-Phospho-L-serine -> O-Phospho-L-homoserine + L-Serine  (cytosol)